(5Z)-dodecenoate biosynthesis II in an organism or community that the file does not name
Subsystem of GCA_013009555.1 (dienerlab/2026_strain_course), a genome-scale metabolic model of an organism or community that the file does not name. It holds 75 reactions and 10 genes.

1. Dodecanoyl-[acyl-carrier protein]:malonyl-CoA C-acyltransferase(decarboxylating, oxoacyl- and enoyl-reducing), EC 2.3.1.85, 2.3.1.86
   H+ + NADH + (2E)-Dodecenoyl-[acp] -> NAD + Dodecanoyl-ACP  (cytosol)
   Genes: CP046176_1_1600 or CP046176_1_1691 or CP046176_1_345

2. dodecanoyl-[acyl-carrier-protein]:malonyl-[acyl-carrier-protein] C-acyltransferase (decarboxylating), EC 2.3.1.85, 2.3.1.86
   H+ + Dodecanoyl-ACP + Malonyl-acyl-carrierprotein- -> CO2 + 3-oxotetradecanoyl-acp + ACP  (cytosol)
   Genes: CP046176_1_1600 or CP046176_1_345 or CP046176_1_3685 or CP046176_1_4310 or CP046176_1_4318 or CP046176_1_4351

3. (3R)-3-Hydroxytetradecanoyl-[acyl-carrier-protein]:NADP+ oxidoreductase, EC 2.3.1.85, 2.3.1.86
   NADP + HMA <-> H+ + NADPH + 3-oxotetradecanoyl-acp  (cytosol)
   Genes: CP046176_1_1600 or CP046176_1_345 or CP046176_1_3640 or CP046176_1_4309

4. (3R)-3-Hydroxybutanoyl-[acyl-carrier-protein] hydro-lyase, EC 4.2.1.59
   (R)-3-Hydroxybutanoyl-[acyl-carrier protein] -> H2O + But-2-enoyl-[acyl-carrier protein]  (cytosol)
   Genes: CP046176_1_3335

5. Butyryl-[acyl-carrier protein]:malonyl-CoA C-acyltransferase(decarboxylating, oxoacyl- and enoyl-reducing), EC 2.3.1.85, 2.3.1.86
   H+ + NADH + But-2-enoyl-[acyl-carrier protein] -> NAD + Butyryl-ACP  (cytosol)
   Genes: CP046176_1_1600 or CP046176_1_1691 or CP046176_1_345

6. butyryl-[acyl-carrier protein]:malonyl-[acyl-carrier-protein] C-acyltransferase (decarboxylating), EC 2.3.1.85, 2.3.1.86
   H+ + Butyryl-ACP + Malonyl-acyl-carrierprotein- -> CO2 + 3-Oxohexanoyl-[acp] + ACP  (cytosol)
   Genes: CP046176_1_1600 or CP046176_1_345 or CP046176_1_3685 or CP046176_1_4310 or CP046176_1_4318 or CP046176_1_4351

7. (3R)-3-Hydroxyhexanoyl-[acyl-carrier-protein]:NADP+ oxidoreductase, EC 2.3.1.85, 2.3.1.86
   NADP + D-3-Hydroxyhexanoyl-[acp] <-> H+ + NADPH + 3-Oxohexanoyl-[acp]  (cytosol)
   Genes: CP046176_1_1600 or CP046176_1_345 or CP046176_1_3640 or CP046176_1_4309

8. 3-hydroxyacyl-[acyl-carrier-protein] dehydratase (n-C4:0), EC 4.2.1.59
   (R)-3-Hydroxyacyl-[acyl-carrier protein] <-> H2O + But-2-enoyl-[acyl-carrier protein]  (cytosol)
   Genes: CP046176_1_3335

9. (3R)-3-Hydroxybutanoyl-[acyl-carrier-protein] hydro-lyase, EC 2.3.1.85, 2.3.1.86
   D-3-Hydroxyhexanoyl-[acp] <-> H2O + (2E)-Hexenoyl-[acp]  (cytosol)
   Genes: CP046176_1_1600 or CP046176_1_3335 or CP046176_1_345

10. Hexanoyl-[acyl-carrier protein]:malonyl-CoA C-acyltransferase(decarboxylating, oxoacyl- and enoyl-reducing), EC 2.3.1.85, 2.3.1.86
   H+ + NADH + (2E)-Hexenoyl-[acp] -> NAD + Hexanoyl-ACP  (cytosol)
   Genes: CP046176_1_1600 or CP046176_1_1691 or CP046176_1_345

11. hexanoyl-[acyl-carrier protein]:malonyl-[acyl-carrier-protein] C-acyltransferase (decarboxylating), EC 2.3.1.85, 2.3.1.86
   H+ + Hexanoyl-ACP + Malonyl-acyl-carrierprotein- -> CO2 + 3-oxooctanoyl-acp + ACP  (cytosol)
   Genes: CP046176_1_1600 or CP046176_1_345 or CP046176_1_3685 or CP046176_1_4310 or CP046176_1_4318 or CP046176_1_4351

12. (3R)-3-Hydroxyoctanoyl-[acyl-carrier-protein]:NADP+ oxidoreductase, EC 2.3.1.85, 2.3.1.86
   NADP + (R)-3-Hydroxyoctanoyl-[acyl-carrier protein] <-> H+ + NADPH + 3-oxooctanoyl-acp  (cytosol)
   Genes: CP046176_1_1600 or CP046176_1_345 or CP046176_1_3640 or CP046176_1_4309

13. (3R)-3-Hydroxypalmitoyl-[acyl-carrier-protein] hydro-lyase, EC 2.3.1.85, 2.3.1.86
   R-3-hydroxypalmitoyl-acyl-carrierprotein- <-> H2O + (2E)-Hexadecenoyl-[acp]  (cytosol)
   Genes: CP046176_1_1600 or CP046176_1_3335 or CP046176_1_345

14. Hexadecanoyl-[acyl-carrier protein]:malonyl-CoA C-acyltransferase(decarboxylating, oxoacyl- and enoyl-reducing), EC 2.3.1.85, 2.3.1.86
   H+ + NADH + (2E)-Hexadecenoyl-[acp] -> NAD + hexadecanoyl-acp  (cytosol)
   Genes: CP046176_1_1600 or CP046176_1_1691 or CP046176_1_345

15. trans hexadecenoyl-[acp] reductase, EC 1.3.1.9
   H+ + NADH + (2E)-Hexadecenoyl-[acp] -> NAD + Palmitoyl-ACP  (cytosol)
   Genes: CP046176_1_1691

16. 3-oxoacyl-[acyl-carrier-protein] synthase (n-C18:0), EC 2.3.1.179, 2.3.1.41
   H+ + Malonyl-acyl-carrierprotein- + Palmitoyl-ACP -> CO2 + ACP + 3-Oxooctadecanoyl-[acyl-carrier protein]  (cytosol)
   Genes: CP046176_1_4310 or CP046176_1_4318 or CP046176_1_4351

17. 3-oxoacyl-[acyl-carrier-protein] reductase (n-C18:0), EC 1.1.1.100
   H+ + NADPH + 3-Oxooctadecanoyl-[acyl-carrier protein] <-> NADP + R-3-Hydroxyoctadecanoyl-acyl-carrierprotein-  (cytosol)
   Genes: CP046176_1_3640 or CP046176_1_4309

18. 3-hydroxyacyl-[acyl-carrier-protein] dehydratase (n-C18:0), EC 4.2.1.59
   R-3-Hydroxyoctadecanoyl-acyl-carrierprotein- -> H2O + trans-octadec-2-enoyl-[acyl-carrier protein]  (cytosol)
   Genes: CP046176_1_3335

19. (3R)-3-Hydroxybutanoyl-[acyl-carrier-protein] hydro-lyase, EC 2.3.1.85, 2.3.1.86
   (R)-3-Hydroxyoctanoyl-[acyl-carrier protein] -> H2O + (2E)-Octenoyl-[acp]  (cytosol)
   Genes: CP046176_1_1600 or CP046176_1_3335 or CP046176_1_345

20. Octanoyl-[acyl-carrier protein]:malonyl-CoA C-acyltransferase(decarboxylating, oxoacyl- and enoyl-reducing), EC 2.3.1.85, 2.3.1.86
   H+ + NADH + (2E)-Octenoyl-[acp] -> NAD + Octanoyl-ACP  (cytosol)
   Genes: CP046176_1_1600 or CP046176_1_1691 or CP046176_1_345

21. Octanoyl-[acyl-carrier protein]:malonyl-[acyl-carrier-protein] C-acyltransferase (decarboxylating), EC 2.3.1.85, 2.3.1.86
   H+ + Octanoyl-ACP + Malonyl-acyl-carrierprotein- -> CO2 + 3-oxodecanoyl-acp + ACP  (cytosol)
   Genes: CP046176_1_1600 or CP046176_1_345 or CP046176_1_3685 or CP046176_1_4310 or CP046176_1_4318 or CP046176_1_4351

22. (3R)-3-Hydroxydecanoyl-[acyl-carrier-protein]:NADP+ oxidoreductase, EC 2.3.1.85, 2.3.1.86
   H+ + NADPH + 3-oxodecanoyl-acp -> NADP + (R)-3-Hydroxydecanoyl-[acyl-carrier protein]  (cytosol)
   Genes: CP046176_1_1600 or CP046176_1_345 or CP046176_1_3640 or CP046176_1_4309

23. (3R)-3-Hydroxybutanoyl-[acyl-carrier-protein] hydro-lyase, EC 2.3.1.85, 2.3.1.86
   (R)-3-Hydroxydecanoyl-[acyl-carrier protein] <-> H2O + (2E)-Decenoyl-[acp]  (cytosol)
   Genes: CP046176_1_1600 or CP046176_1_3335 or CP046176_1_345

24. Decanoyl-[acyl-carrier protein]:malonyl-CoA C-acyltransferase(decarboxylating, oxoacyl- and enoyl-reducing), EC 2.3.1.85, 2.3.1.86
   H+ + NADH + (2E)-Decenoyl-[acp] -> NAD + Decanoyl-ACP  (cytosol)
   Genes: CP046176_1_1600 or CP046176_1_1691 or CP046176_1_345

25. Decanoyl-[acyl-carrier protein]:malonyl-[acyl-carrier-protein] C-acyltransferase (decarboxylating), EC 2.3.1.85, 2.3.1.86
   H+ + Decanoyl-ACP + Malonyl-acyl-carrierprotein- -> CO2 + 3-oxododecanoyl-acp + ACP  (cytosol)
   Genes: CP046176_1_1600 or CP046176_1_345 or CP046176_1_3685 or CP046176_1_4310 or CP046176_1_4318 or CP046176_1_4351

26. (3R)-3-Hydroxydodecanoyl-[acyl-carrier-protein]:NADP+ oxidoreductase, EC 2.3.1.85, 2.3.1.86
   NADP + D-3-Hydroxydodecanoyl-[acp] <-> H+ + NADPH + 3-oxododecanoyl-acp  (cytosol)
   Genes: CP046176_1_1600 or CP046176_1_345 or CP046176_1_3640 or CP046176_1_4309

27. (3R)-3-Hydroxypalmitoyl-[acyl-carrier-protein] hydro-lyase, EC 2.3.1.85, 2.3.1.86
   HMA <-> H2O + (2E)-Tetradecenoyl-[acp]  (cytosol)
   Genes: CP046176_1_1600 or CP046176_1_3335 or CP046176_1_345

28. Tetradecanoyl-[acyl-carrier protein]:malonyl-CoA C-acyltransferase(decarboxylating, oxoacyl- and enoyl-reducing), EC 2.3.1.85, 2.3.1.86
   H+ + NADH + (2E)-Tetradecenoyl-[acp] -> NAD + Myristoyl-ACP  (cytosol)
   Genes: CP046176_1_1600 or CP046176_1_1691 or CP046176_1_345

29. Tetradecanoyl-[acyl-carrier protein]:malonyl-[acyl-carrier-protein] C-acyltransferase (decarboxylating), EC 2.3.1.85, 2.3.1.86
   H+ + Myristoyl-ACP + Malonyl-acyl-carrierprotein- -> CO2 + 3-oxohexadecanoyl-acp + ACP  (cytosol)
   Genes: CP046176_1_1600 or CP046176_1_345 or CP046176_1_3685 or CP046176_1_4310 or CP046176_1_4318 or CP046176_1_4351

30. (3R)-3-Hydroxypalmitoyl-[acyl-carrier-protein]:NADP+ oxidoreductase, EC 2.3.1.85, 2.3.1.86
   NADP + R-3-hydroxypalmitoyl-acyl-carrierprotein- <-> H+ + NADPH + 3-oxohexadecanoyl-acp  (cytosol)
   Genes: CP046176_1_1600 or CP046176_1_345 or CP046176_1_3640 or CP046176_1_4309

31. (3R)-3-Hydroxybutanoyl-[acyl-carrier protein]:NADP+ oxidoreductase, EC 2.3.1.85, 2.3.1.86
   NADP + (R)-3-Hydroxybutanoyl-[acyl-carrier protein] <-> H+ + NADPH + Acetoacetyl-ACP  (cytosol)
   Genes: CP046176_1_1600 or CP046176_1_345 or CP046176_1_3640 or CP046176_1_4309

32. Acyl-[acyl-carrier-protein]:malonyl-[acyl-carrier-protein] C-acyltransferase (decarboxylating), EC 2.3.1.85, 2.3.1.86
   H+ + Malonyl-acyl-carrierprotein- + Acetyl-ACP -> CO2 + Acetoacetyl-ACP + ACP  (cytosol)
   Genes: CP046176_1_1600 or CP046176_1_345 or CP046176_1_3685 or CP046176_1_4310 or CP046176_1_4318 or CP046176_1_4351

33. 4-methyl-3-oxo-hexanoyl-ACP:NADP+ oxidoreductase, EC 1.1.1.100
   H+ + NADPH + 4-methyl-3-oxo-hexanoyl-ACP <-> NADP + 4-methyl-3-hydroxy-hexanoyl-ACP  (cytosol)
   Genes: CP046176_1_3640 or CP046176_1_4309

34. 6-methyl-3-oxo-octanoyl-ACP:NADP+ oxidoreductase, EC 1.1.1.100
   H+ + NADPH + 6-methyl-3-oxo-octanoyl-ACP <-> NADP + 6-methyl-3-hydroxy-octanoyl-ACP  (cytosol)
   Genes: CP046176_1_3640 or CP046176_1_4309

35. 8-methyl-3-oxo-decanoyl-ACP:NADP+ oxidoreductase, EC 1.1.1.100
   H+ + NADPH + 8-methyl-3-oxo-decanoyl-ACP <-> NADP + 8-methyl-3-hydroxy-decanoyl-ACP  (cytosol)
   Genes: CP046176_1_3640 or CP046176_1_4309

36. 10-methyl-3-oxo-dodecanoyl-ACP:NADP+ oxidoreductase, EC 1.1.1.100
   H+ + NADPH + 10-methyl-3-oxo-dodecanoyl-ACP <-> NADP + 10-methyl-3-hydroxy-dodecanoyl-ACP  (cytosol)
   Genes: CP046176_1_3640 or CP046176_1_4309

37. 12-methyl-3-oxo-tetra-decanoyl-ACP:NADP+ oxidoreductase, EC 1.1.1.100
   H+ + NADPH + 12-methyl-3-oxo-tetra-decanoyl-ACP <-> NADP + 12-methyl-3-hydroxy-tetra-decanoyl-ACP  (cytosol)
   Genes: CP046176_1_3640 or CP046176_1_4309

38. 14-methyl-3-oxo-hexa-decanoyl-ACP:NADP+ oxidoreductase, EC 1.1.1.100
   H+ + NADPH + 14-methyl-3-oxo-hexa-decanoyl-ACP <-> NADP + 14-methyl-3-hydroxy-hexa-decanoyl-ACP  (cytosol)
   Genes: CP046176_1_3640 or CP046176_1_4309

39. 5-methyl-3-oxo-hexanoyl-ACP:NADP+ oxidoreductase, EC 1.1.1.100
   H+ + NADPH + 5-methyl-3-oxo-hexanoyl-ACP <-> NADP + 5-methyl-3-hydroxy-hexanoyl-ACP  (cytosol)
   Genes: CP046176_1_3640 or CP046176_1_4309

40. 7-methyl-3-oxo-octanoyl-ACP:NADP+ oxidoreductase, EC 1.1.1.100
   H+ + NADPH + 7-methyl-3-oxo-octanoyl-ACP <-> NADP + 7-methyl-3-hydroxy-octanoyl-ACP  (cytosol)
   Genes: CP046176_1_3640 or CP046176_1_4309

41. 9-methyl-3-oxo-decanoyl-ACP:NADP+ oxidoreductase, EC 1.1.1.100
   H+ + NADPH + 9-methyl-3-oxo-decanoyl-ACP <-> NADP + 9-methyl-3-hydroxy-decanoyl-ACP  (cytosol)
   Genes: CP046176_1_3640 or CP046176_1_4309

42. 11-methyl-3-oxo-dodecanoyl-ACP:NADP+ oxidoreductase, EC 1.1.1.100
   H+ + NADPH + 11-methyl-3-oxo-dodecanoyl-ACP <-> NADP + 11-methyl-3-hydroxy-dodecanoyl-ACP  (cytosol)
   Genes: CP046176_1_3640 or CP046176_1_4309

43. 13-methyl-3-oxo-tetra-decanoyl-ACP:NADP+ oxidoreductase, EC 1.1.1.100
   H+ + NADPH + 13-methyl-3-oxo-tetra-decanoyl-ACP <-> NADP + 13-methyl-3-hydroxy-tetra-decanoyl-ACP  (cytosol)
   Genes: CP046176_1_3640 or CP046176_1_4309

44. 15-methyl-3-oxo-hexa-decanoyl-ACP:NADP+ oxidoreductase, EC 1.1.1.100
   H+ + NADPH + 15-methyl-3-oxo-hexa-decanoyl-ACP <-> NADP + 15-methyl-3-hydroxy-hexa-decanoyl-ACP  (cytosol)
   Genes: CP046176_1_3640 or CP046176_1_4309

45. 4-methyl-3-oxo-pentanoyl-ACP:NADP+ oxidoreductase, EC 1.1.1.100
   H+ + NADPH + 4-methyl-3-oxo-pentanoyl-ACP <-> NADP + 4-methyl-3-hydroxy-pentanoyl-ACP  (cytosol)
   Genes: CP046176_1_3640 or CP046176_1_4309

46. 6-methyl-3-oxo-heptanoyl-ACP:NADP+ oxidoreductase, EC 1.1.1.100
   H+ + NADPH + 6-methyl-3-oxo-heptanoyl-ACP <-> NADP + 6-methyl-3-hydroxy-heptanoyl-ACP  (cytosol)
   Genes: CP046176_1_3640 or CP046176_1_4309

47. 8-methyl-3-oxo-nonanoyl-ACP:NADP+ oxidoreductase, EC 1.1.1.100
   H+ + NADPH + 8-methyl-3-oxo-nonanoyl-ACP <-> NADP + 8-methyl-3-hydroxy-nonanoyl-ACP  (cytosol)
   Genes: CP046176_1_3640 or CP046176_1_4309

48. 10-methyl-3-oxo-undecanoyl-ACP:NADP+ oxidoreductase, EC 1.1.1.100
   H+ + NADPH + 10-methyl-3-oxo-undecanoyl-ACP <-> NADP + 10-methyl-3-hydroxy-undecanoyl-ACP  (cytosol)
   Genes: CP046176_1_3640 or CP046176_1_4309

49. 12-methyl-3-oxo-tridecanoyl-ACP:NADP+ oxidoreductase, EC 1.1.1.100
   H+ + NADPH + 12-methyl-3-oxo-tridecanoyl-ACP <-> NADP + 12-methyl-3-hydroxy-tridecanoyl-ACP  (cytosol)
   Genes: CP046176_1_3640 or CP046176_1_4309

50. 14-methyl-3-oxo-pentadecanoyl-ACP:NADP+ oxidoreductase, EC 1.1.1.100
   H+ + NADPH + 14-methyl-3-oxo-pentadecanoyl-ACP <-> NADP + 14-methyl-3-hydroxy-pentadecanoyl-ACP  (cytosol)
   Genes: CP046176_1_3640 or CP046176_1_4309

51. 3-Hydroxyoctodecanoyl-ACP:NADP+ oxidoreductase, EC 1.1.1.100
   H+ + NADPH + 3-Oxooctodecanoyl-ACP <-> NADP + 3-Hydroxyoctodecanoyl-ACP  (cytosol)
   Genes: CP046176_1_3640 or CP046176_1_4309

52. acyl-[acyl-carrier-protein]:NAD+ oxidoreductase, EC 1.3.1.9
   H+ + NADH + trans-2,3-Dehydroacyl-[acyl-carrier protein] -> NAD + Acyl-[acyl-carrier protein]  (cytosol)
   Genes: CP046176_1_1691

53. (3R)-3-Hydroxypalmitoyl-[acyl-carrier protein] hydro-lyase, EC 4.2.1.59
   R-3-hydroxypalmitoyl-acyl-carrierprotein- <-> H2O + 2-Hexadecenoyl-[acyl-carrier protein]  (cytosol)
   Genes: CP046176_1_3335

54. rxn07579, EC 1.3.1.9
   H+ + NADH + (2E)-Octadecenoyl-[acp] -> NAD + Stearoyl-[acyl-carrier protein]  (cytosol)
   Genes: CP046176_1_1691

55. 3-oxoacyl-[acyl-carrier-protein] synthase (n-C12:1), EC 2.3.1.179, 2.3.1.41
   H+ + Malonyl-acyl-carrierprotein- + cis-dec-3-enoyl-[acyl-carrier protein] -> CO2 + ACP + 3-oxo-cis-dodec-5-enoyl-[acyl-carrier protein]  (cytosol)
   Genes: CP046176_1_4310 or CP046176_1_4318 or CP046176_1_4351

56. 3-oxoacyl-[acyl-carrier-protein] reductase (n-C12:1), EC 1.1.1.100
   H+ + NADPH + 3-oxo-cis-dodec-5-enoyl-[acyl-carrier protein] <-> NADP + (R)-3-hydroxy-cis-dodec-5-enoyl-[acyl-carrier protein]  (cytosol)
   Genes: CP046176_1_3640 or CP046176_1_4309

57. 3-hydroxyacyl-[acyl-carrier-protein] dehydratase (n-C12:1), EC 4.2.1.59
   (R)-3-hydroxy-cis-dodec-5-enoyl-[acyl-carrier protein] -> H2O + trans-3-cis-5-dodecenoyl-[acyl-carrier protein]  (cytosol)
   Genes: CP046176_1_3335

58. enoyl-[acyl-carrier-protein] reductase (NADH) (n-C12:1), EC 1.3.1.9
   H+ + NADH + trans-3-cis-5-dodecenoyl-[acyl-carrier protein] <-> NAD + cis-dodec-5-enoyl-[acyl-carrier protein]  (cytosol)
   Genes: CP046176_1_1691

59. 3-oxoacyl-[acyl-carrier-protein] synthase (n-C14:1), EC 2.3.1.179, 2.3.1.41
   H+ + Malonyl-acyl-carrierprotein- + cis-dodec-5-enoyl-[acyl-carrier protein] -> CO2 + ACP + 3-oxo-cis-myristol-7-eoyl-[acyl-carrier protein]  (cytosol)
   Genes: CP046176_1_4310 or CP046176_1_4318 or CP046176_1_4351

60. 3-oxoacyl-[acyl-carrier-protein] reductase (n-C14:1), EC 1.1.1.100
   H+ + NADPH + 3-oxo-cis-myristol-7-eoyl-[acyl-carrier protein] <-> NADP + (R)-3-hydroxy-cis-myristol-7-eoyl-[acyl-carrier protein]  (cytosol)
   Genes: CP046176_1_3640 or CP046176_1_4309

61. 3-hydroxyacyl-[acyl-carrier-protein] dehydratase (n-C14:1), EC 4.2.1.59
   (R)-3-hydroxy-cis-myristol-7-eoyl-[acyl-carrier protein] -> H2O + trans-3-cis-7-myristoleoyl-[acyl-carrier protein]  (cytosol)
   Genes: CP046176_1_3335

62. enoyl-[acyl-carrier-protein] reductase (NADH) (n-C14:1), EC 1.3.1.9
   H+ + NADH + trans-3-cis-7-myristoleoyl-[acyl-carrier protein] <-> NAD + Tetradecenoyl-ACP  (cytosol)
   Genes: CP046176_1_1691

63. 3-oxoacyl-[acyl-carrier-protein] synthase (n-C16:1), EC 2.3.1.179, 2.3.1.41
   H+ + Malonyl-acyl-carrierprotein- + Tetradecenoyl-ACP -> CO2 + ACP + 3-oxo-cis-palm-9-eoyl-[acyl-carrier protein]  (cytosol)
   Genes: CP046176_1_4310 or CP046176_1_4318 or CP046176_1_4351

64. 3-oxoacyl-[acyl-carrier-protein] reductase (n-C16:1), EC 1.1.1.100
   H+ + NADPH + 3-oxo-cis-palm-9-eoyl-[acyl-carrier protein] <-> NADP + (R)-3-hydroxy-cis-palm-9-eoyl-[acyl-carrier protein]  (cytosol)
   Genes: CP046176_1_3640 or CP046176_1_4309

65. 3-hydroxyacyl-[acyl-carrier-protein] dehydratase (n-C16:1), EC 4.2.1.59
   (R)-3-hydroxy-cis-palm-9-eoyl-[acyl-carrier protein] -> H2O + trans-3-cis-9-palmitoleoyl-[acyl-carrier protein]  (cytosol)
   Genes: CP046176_1_3335

66. enoyl-[acyl-carrier-protein] reductase (NADH) (n-C16:1), EC 1.3.1.9
   H+ + NADH + trans-3-cis-9-palmitoleoyl-[acyl-carrier protein] <-> NAD + Hexadecenoyl-ACP  (cytosol)
   Genes: CP046176_1_1691

67. 3-oxoacyl-[acyl-carrier-protein] synthase (n-C18:1), EC 2.3.1.179, 2.3.1.41
   H+ + Malonyl-acyl-carrierprotein- + Hexadecenoyl-ACP -> CO2 + ACP + 3-oxo-cis-vacc-11-enoyl-[acyl-carrier protein]  (cytosol)
   Genes: CP046176_1_4310 or CP046176_1_4318 or CP046176_1_4351

68. 3-oxoacyl-[acyl-carrier-protein] reductase (n-C18:1), EC 1.1.1.100
   H+ + NADPH + 3-oxo-cis-vacc-11-enoyl-[acyl-carrier protein] <-> NADP + (R)-3-hydroxy-cis-vacc-11-enoyl-[acyl-carrier protein]  (cytosol)
   Genes: CP046176_1_3640 or CP046176_1_4309

69. 3-hydroxyacyl-[acyl-carrier-protein] dehydratase (n-C18:1), EC 4.2.1.59
   (R)-3-hydroxy-cis-vacc-11-enoyl-[acyl-carrier protein] -> H2O + trans-3-cis-11-vacceoyl-[acyl-carrier protein]  (cytosol)
   Genes: CP046176_1_3335

70. enoyl-[acyl-carrier-protein] reductase (NADH) (n-C18:1), EC 1.3.1.9
   H+ + NADH + trans-3-cis-11-vacceoyl-[acyl-carrier protein] <-> NAD + Octadecenoyl-ACP  (cytosol)
   Genes: CP046176_1_1691

71. b-ketoacyl synthetase (Iso-C14:0), EC 2.3.1.179, 2.3.1.41
   12 H+ + 8 NADPH + 4 Malonyl-acyl-carrierprotein- + Iso-C6:0 ACP -> 4 CO2 + 4 H2O + 8 NADP + 4 ACP + Iso-C14:0 ACP  (cytosol)
   Genes: CP046176_1_4310 or CP046176_1_4318 or CP046176_1_4351

72. b-ketoacyl synthetase (Iso-C15:0), EC 2.3.1.179, 2.3.1.41
   12 H+ + 8 NADPH + 4 Malonyl-acyl-carrierprotein- + Iso-C7:0 ACP -> 4 CO2 + 4 H2O + 8 NADP + 4 ACP + iso-C15:0 ACP  (cytosol)
   Genes: CP046176_1_4310 or CP046176_1_4318 or CP046176_1_4351

73. b-ketoacyl synthetase (C15:0), EC 2.3.1.179, 2.3.1.41
   15 H+ + 10 NADPH + 5 Malonyl-acyl-carrierprotein- + Fatty Acid (n-C5:0 ACP) -> 5 CO2 + 5 H2O + 10 NADP + 5 ACP + pentadecanoyl-ACP (n-C15:0ACP)  (cytosol)
   Genes: CP046176_1_4310 or CP046176_1_4318 or CP046176_1_4351

74. b-ketoacyl synthetase (Iso-C16:0), EC 2.3.1.179, 2.3.1.41
   15 H+ + 10 NADPH + 5 Malonyl-acyl-carrierprotein- + Iso-C6:0 ACP -> 5 CO2 + 5 H2O + 10 NADP + 5 ACP + Iso-C16:0 ACP  (cytosol)
   Genes: CP046176_1_4310 or CP046176_1_4318 or CP046176_1_4351

75. b-ketoacyl synthetase (C17:0), EC 2.3.1.179, 2.3.1.41
   18 H+ + 12 NADPH + 6 Malonyl-acyl-carrierprotein- + Fatty Acid (n-C5:0 ACP) -> 6 CO2 + 6 H2O + 12 NADP + 6 ACP + heptadecanoyl-ACP (n-C17:0ACP)  (cytosol)
   Genes: CP046176_1_4310 or CP046176_1_4318 or CP046176_1_4351